Shikimate Pathway in an organism or community that the file does not name
Subsystem of Model Exported from COBRA Toolbox (emilpaulitz/PCM), a genome-scale metabolic model of an organism or community that the file does not name. It holds 16 reactions and 8 genes.

- 5-Enolpyruvyl-shikimate-3-phosphate => Orthophosphate + Chorismate in the chloroplast. 5-O-(1-Carboxyvinyl)-3-phosphoshikimate phosphate-lyase (chorismate-forming) (EC 4.2.3.5), encoded by ATAre_6_1G44310.
- H2O, water + Phosphoenolpyruvate + Erythrose 4-phosphate => Orthophosphate + 3-Deoxy-D-arabino-heptulosonate-7-phosphate in the chloroplast. Phosphoenolpyruvate:D-erythrose-4-phosphate C-(1-carboxyvinyl)transferase (phosphate hydrolysing, 2-carboxy-2-oxoethyl-forming) (EC 2.5.1.54), encoded by ATAre_6_1G30640.
- Orthophosphate + 3-Deoxy-D-arabino-heptulosonate-7-phosphate => H2O, water + Phosphoenolpyruvate + Erythrose 4-phosphate in the chloroplast. Phosphoenolpyruvate:D-erythrose-4-phosphate C-(1-carboxyvinyl)transferase (phosphate hydrolysing, 2-carboxy-2-oxoethyl-forming) (reversible) (EC 2.5.1.54), encoded by ATAre_6_1G30640.
- H2O, water + Phosphoenolpyruvate + Erythrose 4-phosphate => Orthophosphate + 3-Deoxy-D-arabino-heptulosonate-7-phosphate in the chloroplast. Phosphoenolpyruvate:D-erythrose-4-phosphate C-(1-carboxyvinyl)transferase (phosphate hydrolysing, 2-carboxy-2-oxoethyl-forming) (EC 2.5.1.54), encoded by ATAre_6_4G40610.
- Orthophosphate + 3-Deoxy-D-arabino-heptulosonate-7-phosphate => H2O, water + Phosphoenolpyruvate + Erythrose 4-phosphate in the chloroplast. Phosphoenolpyruvate:D-erythrose-4-phosphate C-(1-carboxyvinyl)transferase (phosphate hydrolysing, 2-carboxy-2-oxoethyl-forming) (reversible) (EC 2.5.1.54), encoded by ATAre_6_4G40610.
- H2O, water + Phosphoenolpyruvate + Erythrose 4-phosphate => Orthophosphate + 3-Deoxy-D-arabino-heptulosonate-7-phosphate in the chloroplast. Phosphoenolpyruvate:D-erythrose-4-phosphate C-(1-carboxyvinyl)transferase (phosphate hydrolysing, 2-carboxy-2-oxoethyl-forming) (EC 2.5.1.54), encoded by ATAre_6_4G47000.
- Orthophosphate + 3-Deoxy-D-arabino-heptulosonate-7-phosphate => H2O, water + Phosphoenolpyruvate + Erythrose 4-phosphate in the chloroplast. Phosphoenolpyruvate:D-erythrose-4-phosphate C-(1-carboxyvinyl)transferase (phosphate hydrolysing, 2-carboxy-2-oxoethyl-forming) (reversible) (EC 2.5.1.54), encoded by ATAre_6_4G47000.
- H2O, water + 3-Dehydroshikimate => 3-Dehydroquinate in the chloroplast. 3-dehydroquinate hydro-lyase (reversible) (EC 4.2.1.10), encoded by ATAre_6_3G15490.
- 3-Dehydroquinate => H2O, water + 3-Dehydroshikimate in the chloroplast. 3-dehydroquinate hydro-lyase (EC 4.2.1.10), encoded by ATAre_6_3G15490.
- NADPH + H+, proton + 3-Dehydroshikimate => NADP+ + Shikimate in the chloroplast. shikimate:NADP+ 3-oxidoreductase (EC 1.1.1.25, 1.1.1.282), encoded by ATAre_6_3G15490.
- Adenosine 5-triphosphate + Shikimate => Adenosine 5-diphosphate + H+, proton + Shikimate 3-phosphate in the chloroplast. SA kinase (EC 2.7.1.71), no gene assigned.
- Phosphoenolpyruvate + Shikimate 3-phosphate => Orthophosphate + 5-Enolpyruvyl-shikimate-3-phosphate in the chloroplast. phosphoenolpyruvate:3-phosphoshikimate 5-O-(1-carboxyvinyl)-transferase (EC 2.5.1.19), encoded by ATAre_6_1G44320.
- Orthophosphate + 5-Enolpyruvyl-shikimate-3-phosphate => Phosphoenolpyruvate + Shikimate 3-phosphate in the chloroplast. phosphoenolpyruvate:3-phosphoshikimate 5-O-(1-carboxyvinyl)-transferase (reversible) (EC 2.5.1.19), encoded by ATAre_6_1G44320.
- Phosphoenolpyruvate + Shikimate 3-phosphate => Orthophosphate + 5-Enolpyruvyl-shikimate-3-phosphate in the chloroplast. phosphoenolpyruvate:3-phosphoshikimate 5-O-(1-carboxyvinyl)-transferase (EC 2.5.1.19), encoded by ATAre_6_2G44030.
- Orthophosphate + 5-Enolpyruvyl-shikimate-3-phosphate => Phosphoenolpyruvate + Shikimate 3-phosphate in the chloroplast. phosphoenolpyruvate:3-phosphoshikimate 5-O-(1-carboxyvinyl)-transferase (reversible) (EC 2.5.1.19), encoded by ATAre_6_2G44030.
- 3-Deoxy-D-arabino-heptulosonate-7-phosphate => Orthophosphate + 3-Dehydroquinate in the chloroplast. 2-Dehydro-3-deoxy-D-arabino-heptonate 7-phosphate phosphate-lyase (cyclyzing) (EC 4.2.3.4), encoded by ATAre_6_5G64170.

Genes: ATAre_6_1G44310, ATAre_6_1G30640, ATAre_6_4G40610, ATAre_6_4G47000, ATAre_6_3G15490, ATAre_6_5G64170, ATAre_6_1G44320, ATAre_6_2G44030